One subsystem of The modle of strain K12 (y1zh2/the-GEM-of-Kosakonia), a genome-scale metabolic model of an organism or community that the file does not name: 8 reactions and 11 genes.
The model file names no subsystems; reactions are grouped by the subsystem or pathway that their identifiers have in BiGG, VMH, KEGG or MetaCyc, so a group may be only a fragment of its pathway.

- Isocitrate -> Glyoxylate + Succinate in the cytosol. Isocitrate lyase (EC 4.1.3.1), encoded by orf04053.
- Acetyl-CoA + Glyoxylate + H2O -> CoA + H+ + L-Malate in the cytosol. Malate synthase (EC 2.3.3.9), encoded by orf04054.
- L-Malate + NAD+ -> CO2 + NADH + Pyruvate in the cytosol. Malic enzyme (NAD) (EC 1.1.1.38, 1.1.1.39), encoded by orf02291.
- L-Malate + NADP+ -> CO2 + NADPH + Pyruvate in the cytosol. Malic enzyme (NADP) (EC 1.1.1.40), encoded by orf01207.
- H2O + Diphosphate -> H+ + 2 Phosphate in the cytosol. Inorganic diphosphatase (EC 3.6.1.1), encoded by orf00828 or orf01179 or orf01491 or orf03842.
- H2O + Inorganic triphosphate -> H+ + Phosphate + Diphosphate in the cytosol. Inorganic triphosphatase (EC 3.6.1.25), encoded by orf00828 or orf01179 or orf01491.
- CO2 + H2O + Phosphoenolpyruvate -> H+ + Oxaloacetate + Phosphate in the cytosol. Phosphoenolpyruvate carboxylase (EC 4.1.1.31), encoded by orf00935 or orf04180.
- ATP + Oxaloacetate -> ADP + CO2 + Phosphoenolpyruvate in the cytosol. Phosphoenolpyruvate carboxykinase (EC 4.1.1.49), encoded by orf00314.

Genes: orf04053, orf04054, orf02291, orf01207, orf00828, orf01179, orf01491, orf03842, orf00935, orf04180, orf00314

Subsystem: Anaplerotic Reactions